Galactose metabolism in Ethanoligenens harbinense YUAN 3
Subsystem of EMBL GEMs Ethanoligenens harbinense YUAN 3, a genome-scale metabolic model of Ethanoligenens harbinense YUAN 3. It holds 6 reactions and 3 genes.
The model file names no subsystems; reactions are grouped by the subsystem or pathway that their identifiers have in BiGG, VMH, KEGG or MetaCyc, so a group may be only a fragment of its pathway.

1. 6-phospho-beta-galactosidase (6PGALSZ)
   H2O + Lactose-6-phosphate -> D-Glucose + D-Galactose 6-phosphate  (cytosol)
   Genes: WP_013484777.1

2. Galactose-6-phosphate isomerase (GAL6PI)
   D-Galactose 6-phosphate <-> D-Tagatose 6-phosphate  (cytosol)

3. Galactose 1 phosphate uridylyltransferase (GALT), EC 2.7.7.64
   Alpha-D-Galactose 1-phosphate + H+ + UTP <-> Diphosphate + UDPgalactose  (cytosol)
   Genes: WP_013484698.1

4. Raffinose galactohydrolase (RAFGH), EC 3.2.1.22
   H2O + Raffinose -> D-Galactose + Sucrose  (cytosol)
   Genes: WP_013485658.1

5. Beta-glucuronidase (tryptophanyl) (GLCAASE3)
   H2O + Tryptophanyl-beta-D-glucuronide -> D-Glucuronate + H+ + L-Tryptophan  (cytosol)

6. Glucuronosyltransferase (tryptophanyl) (GLCURT)
   L-Tryptophan + UDP-D-glucuronate <-> UDP + Tryptophanyl-beta-D-glucuronide  (cytosol)